Path2Models BMID000000142782: Aminoacyl-tRNA biosynthesis
Organism: Chlamydia trachomatis L2b/Canada2
26 reactions and 42 genes.
The model assigns no subsystems; reactions are grouped by the KEGG pathway of their KEGG reaction, so a group may be only a fragment of its pathway. Arrows are two-way because the pipeline did not curate directions.

1. 10-Formyltetrahydrofolate:L-methionyl-tRNA N-formyltransferase, EC 2.1.2.9
   (6S)-5,6,7,8-tetrahydrofolate + N-formylmethionyl-tRNA(fMet) <-> 10-formyltetrahydrofolate(2-) + Met-tRNA(Met)  (intracellular)
   Genes: L2BCAN2_00557
   KEGG R03940

2. L-Methionine:tRNAMet ligase (AMP-forming), EC 6.1.1.10
   H(+) + diphosphate(3-) + AMP + Met-tRNA(Met) <-> ATP + L-methionine zwitterion + tRNA(Met)  (intracellular)
   Genes: L2BCAN2_00034 or MetaCyc_GJU4_33_MONOMER
   KEGG R03659

3. L-Cysteine:tRNA(Cys) ligase (AMP-forming), EC 6.1.1.16
   H(+) + ATP + L-cysteine zwitterion + tRNA(Cys) <-> diphosphate(3-) + AMP + L-cysteinyl-tRNA(Cys)  (intracellular)
   Genes: L2BCAN2_00830 or MetaCyc_GJU4_831_MONOMER
   KEGG R03650

4. L-glutamate:tRNA(Glu) ligase (AMP-forming), EC 6.1.1.17, 6.1.1.24
   ATP + L-glutamate + tRNA(Glu) <-> diphosphate(3-) + AMP + L-glutamyl-tRNA(Glu)  (intracellular)
   Genes: L2BCAN2_00465 or MetaCyc_GJU4_472_MONOMER
   KEGG R05578

5. Glu-tRNA(Gln):L-glutamine amido-ligase(ADP-forming), EC 6.3.5.7
   H2O + ATP + L-glutamine zwitterion + L-glutamyl-tRNA(Glu) <-> 2 H(+) + ADP + L-glutamate + Gln-tRNA(Gln) + phosphate  (intracellular)
   Genes: L2BCAN2_00003 or L2BCAN2_00004 or L2BCAN2_00005 or MetaCyc_GJU4_3_MONOMER
   KEGG R03905

6. L-Glutamine:tRNA(Gln) ligase (AMP-forming), EC 6.1.1.18
   H(+) + diphosphate(3-) + AMP + Gln-tRNA(Gln) <-> ATP + L-glutamine zwitterion + tRNA(Gln)  (intracellular)
   KEGG R03652

7. Asp-tRNA(Asn):L-glutamine amido-ligase (ADP-forming), EC 6.3.5.6
   H2O + ATP + L-glutamine zwitterion + L-aspartyl-tRNA(Asn) <-> 2 H(+) + ADP + L-glutamate + Asn-tRNA(Asn) + phosphate  (intracellular)
   Genes: L2BCAN2_00003 or L2BCAN2_00004 or L2BCAN2_00005 or MetaCyc_GJU4_3_MONOMER
   KEGG R04212

8. L-Asparagine:tRNA(Asn) ligase (AMP-forming), EC 6.1.1.22
   H(+) + diphosphate(3-) + AMP + Asn-tRNA(Asn) <-> L-asparagine zwitterion + ATP + tRNA(Asn)  (intracellular)
   KEGG R03648

9. L-Aspartate:tRNAAsp ligase (AMP-forming), EC 6.1.1.-, 6.1.1.23
   ATP + L-aspartate(1-) + tRNA(Asn) <-> diphosphate(3-) + AMP + L-aspartyl-tRNA(Asn)  (intracellular)
   KEGG R03647

10. L-Aspartate:tRNA(Asp) ligase (AMP-forming), EC 6.1.1.12, 6.1.1.23
   ATP + L-aspartate(1-) + tRNA(Asp) <-> diphosphate(3-) + AMP + L-aspartyl-tRNA(Asn)  (intracellular)
   Genes: L2BCAN2_00570 or MetaCyc_GJU4_573_MONOMER
   KEGG R05577

11. L-Isoleucine:tRNA(Ile) ligase (AMP-forming), EC 6.1.1.5
   H(+) + diphosphate(3-) + AMP + L-isoleucyl-tRNA(Ile) <-> L-isoleucine zwitterion + ATP + tRNA(Ile)  (intracellular)
   Genes: L2BCAN2_00021
   KEGG R03656

12. L-Histidine:tRNA(His) ligase (AMP-forming), EC 6.1.1.21
   H(+) + diphosphate(3-) + AMP + L-histidyl-tRNA(His) <-> L-histidine zwitterion + ATP + tRNA(His)  (intracellular)
   Genes: L2BCAN2_00571 or MetaCyc_GJU4_574_MONOMER
   KEGG R03655

13. L-Phenylalanine:tRNA(Ala) ligase (AMP-forming), EC 6.1.1.20
   H(+) + diphosphate(3-) + AMP + L-phenylalanyl-tRNA(Phe) <-> ATP + tRNA(Phe) + L-phenylalanine  (intracellular)
   Genes: L2BCAN2_00498 or L2BCAN2_00888 or MetaCyc_GJU4_505_MONOMER or MetaCyc_GJU4_890_MONOMER
   KEGG R03660

14. L-Arginine:tRNA(Arg) ligase (AMP-forming), EC 6.1.1.19
   2 H(+) + diphosphate(3-) + AMP + Arg-tRNA(Arg) <-> ATP + L-argininium(1+) + tRNA(Arg)  (intracellular)
   Genes: L2BCAN2_00474 or MetaCyc_GJU4_481_MONOMER
   KEGG R03646

15. glycine:tRNA(Gly) ligase (AMP-forming), EC 6.1.1.14
   H(+) + diphosphate(3-) + AMP + glycyl-tRNA(Gly) <-> glycine + ATP + tRNA(Gly)  (intracellular)
   Genes: L2BCAN2_00843 or MetaCyc_GJU4_846_MONOMER
   KEGG R03654

16. L-Serine:tRNA(Ser) ligase (AMP-forming), EC 6.1.1.11
   H(+) + diphosphate(3-) + AMP + L-seryl-tRNA(Ser) <-> ATP + L-serine + tRNA(Ser)  (intracellular)
   Genes: L2BCAN2_00770 or MetaCyc_GJU4_770_MONOMER
   KEGG R03662

17. L-serine:tRNASec ligase (AMP-forming), EC 6.1.1.11
   H(+) + ATP + L-serine + tRNA(Sec) <-> diphosphate(3-) + AMP + L-seryl-tRNA(Sec)  (intracellular)
   Genes: L2BCAN2_00770 or MetaCyc_GJU4_770_MONOMER
   KEGG R08218

18. L-Valine:tRNAVal ligase (AMP-forming), EC 6.1.1.9
   H(+) + diphosphate(3-) + AMP + L-valyl-tRNA(Val) <-> L-valine zwitterion + ATP + tRNA(Val)  (intracellular)
   Genes: L2BCAN2_00308 or MetaCyc_GJU4_316_MONOMER
   KEGG R03665

19. L-Alanine:tRNA(Ala) ligase (AMP-forming), EC 6.1.1.7
   H(+) + diphosphate(3-) + AMP + Ala-tRNA(Ala) <-> ATP + L-alanine zwitterion + tRNA(Ala)  (intracellular)
   Genes: L2BCAN2_00793 or MetaCyc_GJU4_794_MONOMER
   KEGG R03038

20. L-Lysine:tRNALys ligase (AMP-forming), EC 6.1.1.6
   H(+) + ATP + L-lysinium(1+) + MNXM95609 <-> diphosphate(3-) + AMP + L-lysyl-tRNA(Lys)  (intracellular)
   Genes: L2BCAN2_00829 or MetaCyc_GJU4_830_MONOMER
   KEGG R03658

21. L-Leucine:tRNA(Leu) ligase (AMP-forming), EC 6.1.1.4
   H(+) + diphosphate(3-) + AMP + Leu-tRNA(Leu) <-> L-leucine zwitterion + ATP + tRNA(Leu)  (intracellular)
   Genes: L2BCAN2_00213 or MetaCyc_GJU4_220_MONOMER
   KEGG R03657

22. L-Threonine:tRNA(Thr) ligase (AMP-forming), EC 6.1.1.3
   H(+) + diphosphate(3-) + AMP + L-threonyl-tRNA(Thr) <-> L-threonine zwitterion + ATP + tRNA(Thr)  (intracellular)
   Genes: L2BCAN2_00609 or MetaCyc_GJU4_612_MONOMER
   KEGG R03663

23. L-Tryptophan -tRNA(Trp) ligase (AMP-forming), EC 6.1.1.2
   H(+) + diphosphate(3-) + AMP + L-tryptophyl-tRNA(Trp) <-> ATP + tRNA(Trp) + L-tryptophan zwitterion  (intracellular)
   Genes: L2BCAN2_00613 or MetaCyc_GJU4_616_MONOMER
   KEGG R03664

24. L-Tyrosine:tRNA(Tyr) ligase (AMP-forming), EC 6.1.1.1
   H(+) + diphosphate(3-) + AMP + L-tyrosyl-tRNA(Tyr) <-> ATP + L-tyrosine zwitterion + tRNA(Tyr)  (intracellular)
   Genes: L2BCAN2_00065 or MetaCyc_GJU4_66_MONOMER
   KEGG R02918

25. L-proline:tRNA(Pro) ligase (AMP-forming), EC 6.1.1.15
   H(+) + diphosphate(3-) + AMP + L-prolyl-tRNA(Pro) <-> L-proline + ATP + tRNA(Pro)  (intracellular)
   Genes: L2BCAN2_00408 or MetaCyc_GJU4_415_MONOMER
   KEGG R03661

26. L-Glutamate:tRNA(Gln) ligase (AMP-forming), EC 6.1.1.24
   H(+) + ATP + tRNA(Gln) + L-glutamate <-> diphosphate(3-) + AMP + L-glutamyl-tRNA(Glu)  (intracellular)
   Genes: MetaCyc_GJU4_472_MONOMER
   KEGG R03651

Genes: L2BCAN2_00557, L2BCAN2_00465, MetaCyc_GJU4_472_MONOMER, L2BCAN2_00021, L2BCAN2_00571, MetaCyc_GJU4_574_MONOMER, L2BCAN2_00498, L2BCAN2_00888, MetaCyc_GJU4_505_MONOMER, MetaCyc_GJU4_890_MONOMER, L2BCAN2_00474, MetaCyc_GJU4_481_MONOMER, L2BCAN2_00830, MetaCyc_GJU4_831_MONOMER, L2BCAN2_00843, MetaCyc_GJU4_846_MONOMER, L2BCAN2_00570, MetaCyc_GJU4_573_MONOMER, L2BCAN2_00770, MetaCyc_GJU4_770_MONOMER, L2BCAN2_00034, MetaCyc_GJU4_33_MONOMER, L2BCAN2_00308, MetaCyc_GJU4_316_MONOMER, L2BCAN2_00793, MetaCyc_GJU4_794_MONOMER, L2BCAN2_00829, MetaCyc_GJU4_830_MONOMER, L2BCAN2_00213, MetaCyc_GJU4_220_MONOMER, L2BCAN2_00609, MetaCyc_GJU4_612_MONOMER, L2BCAN2_00613, MetaCyc_GJU4_616_MONOMER, L2BCAN2_00065, MetaCyc_GJU4_66_MONOMER, L2BCAN2_00408, MetaCyc_GJU4_415_MONOMER, L2BCAN2_00003, L2BCAN2_00004, L2BCAN2_00005, MetaCyc_GJU4_3_MONOMER